Metabolic pathways - Triticum dicoccoides (wild emmer wheat) (part 3 of 16)
KEGG pathway tdc01100
Organism: Triticum dicoccoides (wild emmer wheat) (Eukaryotes > Plants > Monocots > Grass family)
Projected from a reference pathway through KEGG orthologs, so not all of it need apply to this organism.

## Pentose phosphate pathway (Pentose phosphate cycle) (module M00004, complete in this genome)
Step 3: 6-Phospho-D-gluconate <=> D-Ribulose 5-phosphate. 6-Phospho-D-gluconate + NADP+ <=> D-Ribulose 5-phosphate + CO2 + NADPH + H+ (R01528, EC 1.1.1.44). Catalysed by 6-phosphogluconate dehydrogenase: 119288192, 119288477, 119328452, 119346860. Alternatively: 6-Phospho-D-gluconate + NAD+ <=> D-Ribulose 5-phosphate + CO2 + NADH + H+ (R10221, EC 1.1.1.343). Catalysed by 6-phosphogluconate dehydrogenase: 119288192, 119288477, 119328452, 119346860.
Step 4: D-Ribulose 5-phosphate <=> D-Xylulose 5-phosphate. Reaction R01529 (119284619, 119291547, 119302195, 119310994), as in step 13 of module M00165.
Step 5: From the product of step 3: D-Ribulose 5-phosphate <=> D-Ribose 5-phosphate. Reaction R01056 (119303385, 119312038, 119314420, 119322362, 119354415, 119354857, 119363988), as in step 12 of module M00165.
Step 6: D-Ribose 5-phosphate + D-Xylulose 5-phosphate <=> Sedoheptulose 7-phosphate + D-Glyceraldehyde 3-phosphate. Reaction R01641 (119287938, 119330019, 119353075, 119360468, 119367119), as in step 11 of module M00165.
Step 7: Sedoheptulose 7-phosphate + D-Glyceraldehyde 3-phosphate <=> D-Erythrose 4-phosphate + D-Fructose 6-phosphate. Reaction R08575 (119270174, 119278236, 119329736, 119337928), as in step 9 of module M00165.
Step 8: D-Erythrose 4-phosphate + D-Xylulose 5-phosphate <=> D-Fructose 6-phosphate + D-Glyceraldehyde 3-phosphate. Reaction R01067 (119287938, 119330019, 119353075, 119360468, 119367119), as in step 7 of module M00165.
Step 9: D-Fructose 6-phosphate <=> alpha-D-Glucose 6-phosphate. alpha-D-Glucose 6-phosphate <=> D-Fructose 6-phosphate (R13199, EC 5.3.1.9). Catalysed by glucose-6-phosphate isomerase: 119301886, 119310267, 119317946, 119360541.
Step 10: alpha-D-Glucose 6-phosphate <=> beta-D-Glucose 6-phosphate (R02739, EC 5.1.3.15, 5.3.1.9). Catalysed by glucose-6-phosphate 1-epimerase: 119301310, 119308847, 119316315, 119325557, 119329047, 119336815, 119350917, 119356312, 119356758, 119365475, 119365987; glucose-6-phosphate isomerase: 119301886, 119310267, 119317946, 119360541.

## Valine/isoleucine biosynthesis, pyruvate => valine / 2-oxobutanoate => isoleucine (module M00019, complete in this genome)
Step 1: Pyruvate <=> (S)-2-Acetolactate. (S)-2-Acetolactate + CO2 <=> 2 Pyruvate (R00226, EC 2.2.1.6). Catalysed by acetolactate synthase I/II/III large subunit: 119317723, 119323109, 119325152; acetolactate synthase I/III small subunit: 119286587, 119317067, 119322942.
Step 2: (S)-2-Acetolactate <=> 3-Hydroxy-3-methyl-2-oxobutanoic acid (R05071, EC 1.1.1.86). Catalysed by ketol-acid reductoisomerase: 119293025, 119349654.
Step 3: 3-Hydroxy-3-methyl-2-oxobutanoic acid => (R)-2,3-Dihydroxy-3-methylbutanoate. (R)-2,3-Dihydroxy-3-methylbutanoate + NADP+ <=> 3-Hydroxy-3-methyl-2-oxobutanoic acid + NADPH + H+ (R04440, EC 1.1.1.86). Catalysed by ketol-acid reductoisomerase: 119293025, 119349654.
* Alternative to steps 2-3: (S)-2-Acetolactate => (R)-2,3-Dihydroxy-3-methylbutanoate. (R)-2,3-Dihydroxy-3-methylbutanoate + NADP+ <=> (S)-2-Acetolactate + NADPH + H+ (R04439, EC 1.1.1.86). Catalysed by ketol-acid reductoisomerase: 119293025, 119349654.
Step 4: (R)-2,3-Dihydroxy-3-methylbutanoate <=> 3-Methyl-2-oxobutanoic acid. (R)-2,3-Dihydroxy-3-methylbutanoate <=> 3-Methyl-2-oxobutanoic acid + H2O (R04441, EC 4.2.1.9). Catalysed by dihydroxy-acid dehydratase: 119329376, 119336896.
Step 5: 3-Methyl-2-oxobutanoic acid <=> L-Valine. L-Valine + 2-Oxoglutarate <=> 3-Methyl-2-oxobutanoic acid + L-Glutamate (R01214, EC 2.6.1.42). Catalysed by branched-chain amino acid aminotransferase: 119274910, 119285012, 119291115, 119292152, 119304243, 119338670, 119356096, 119365238.
Step 6: New starting compound: 2-Oxobutanoate <=> (S)-2-Aceto-2-hydroxybutanoate. Pyruvate + 2-Oxobutanoate <=> (S)-2-Aceto-2-hydroxybutanoate + CO2 (R08648, EC 2.2.1.6). Catalysed by acetolactate synthase I/II/III large subunit: 119317723, 119323109, 119325152; acetolactate synthase I/III small subunit: 119286587, 119317067, 119322942.
Step 7: (S)-2-Aceto-2-hydroxybutanoate <=> (R)-3-Hydroxy-3-methyl-2-oxopentanoate (R05069, EC 1.1.1.86). Catalysed by ketol-acid reductoisomerase: 119293025, 119349654.
Step 8: (R)-3-Hydroxy-3-methyl-2-oxopentanoate => (R)-2,3-Dihydroxy-3-methylpentanoate. (R)-2,3-Dihydroxy-3-methylpentanoate + NADP+ <=> (R)-3-Hydroxy-3-methyl-2-oxopentanoate + NADPH + H+ (R05068, EC 1.1.1.86). Catalysed by ketol-acid reductoisomerase: 119293025, 119349654.
Step 9: (R)-2,3-Dihydroxy-3-methylpentanoate <=> (S)-3-Methyl-2-oxopentanoic acid. (R)-2,3-Dihydroxy-3-methylpentanoate <=> (S)-3-Methyl-2-oxopentanoic acid + H2O (R05070, EC 4.2.1.9). Catalysed by dihydroxy-acid dehydratase: 119329376, 119336896.
Step 10: (S)-3-Methyl-2-oxopentanoic acid <=> L-Isoleucine. L-Isoleucine + 2-Oxoglutarate <=> (S)-3-Methyl-2-oxopentanoic acid + L-Glutamate (R02199, EC 2.6.1.42). Catalysed by branched-chain amino acid aminotransferase: 119274910, 119285012, 119291115, 119292152, 119304243, 119338670, 119356096, 119365238.

## Glycolysis (Embden-Meyerhof pathway), glucose => pyruvate (module M00001, complete in this genome)
Step 1: alpha-D-Glucose <=> alpha-D-Glucose 6-phosphate. ATP + alpha-D-Glucose <=> ADP + alpha-D-Glucose 6-phosphate (R01786, EC 2.7.1.1). Catalysed by hexokinase: 119267222, 119268887, 119268974, 119270411, 119275085, 119276844, 119278550, 119287518, 119288328, 119298323, 119306918, 119328983, 119349056, 119349153, 119352652, 119366688, 119368142.
Step 2: alpha-D-Glucose 6-phosphate <=> D-Fructose 6-phosphate. Reaction R13199 (119301886, 119310267, 119317946, 119360541), as in step 9 of module M00004.
Step 3: D-Fructose 6-phosphate <=> D-Fructose 1,6-bisphosphate. ATP + D-Fructose 6-phosphate <=> ADP + D-Fructose 1,6-bisphosphate (R00756, EC 2.7.1.11). Catalysed by 6-phosphofructokinase 1: 119267212, 119268906, 119275072, 119287578, 119287814, 119300527, 119301723, 119307858, 119309730, 119329727, 119330255, 119335445, 119349067, 119350692, 119355442, 119364563.
Step 4: D-Fructose 1,6-bisphosphate <=> Glycerone phosphate + D-Glyceraldehyde 3-phosphate. Reaction R01068 (119266665, 119269814, 119269816, 119274417, 119277820, 119277821, 119286386, 119295384, 119300692, 119308030, 119329083, 119341931), as in step 5 of module M00165.
Step 5: Glycerone phosphate <=> D-Glyceraldehyde 3-phosphate. Reaction R01015 (119266960, 119269545, 119274758, 119277563, 119302630, 119311312), as in step 4 of module M00165.
Step 6: D-Glyceraldehyde 3-phosphate <=> 3-Phospho-D-glyceroyl phosphate. Reaction R01061 (119279267, 119294985, 119295487, 119296231, 119316370, 119317019, 119322848, 119326674, 119329184, 119331115, 119335591, 119338412, 119339882), as in step 3 of module M00165. Alternatively: Reaction R01063 (119291849, 119303962, 119355368, 119364491), as in step 3 of module M00165.
Step 7: 3-Phospho-D-glyceroyl phosphate <=> 3-Phospho-D-glycerate. Reaction R01512 (119267700, 119285144, 119316383, 119323332, 119330922, 119331911, 119337870, 119348822), as in step 2 of module M00165.
Step 8: 3-Phospho-D-glycerate <=> 2-Phospho-D-glycerate. 2-Phospho-D-glycerate <=> 3-Phospho-D-glycerate (R01518, EC 5.4.2.11, 5.4.2.12). Catalysed by 2,3-bisphosphoglycerate-dependent phosphoglycerate mutase: 119317826, 119324692, 119331030, 119338210; 2,3-bisphosphoglycerate-independent phosphoglycerate mutase: 119269393, 119277387, 119296262; 2,3-bisphosphoglycerate-dependent phosphoglycerate mutase: 119299402, 119300856, 119315196, 119322893.
Step 9: 2-Phospho-D-glycerate <=> Phosphoenolpyruvate. 2-Phospho-D-glycerate <=> Phosphoenolpyruvate + H2O (R00658, EC 4.2.1.11). Catalysed by enolase 1/2/3: 119285220, 119287901, 119290881, 119298801, 119298805, 119301441, 119307048, 119307049, 119309220, 119329523.
Step 10: Phosphoenolpyruvate <=> Pyruvate. ATP + Pyruvate <=> ADP + Phosphoenolpyruvate (R00200, EC 2.7.1.40). Catalysed by pyruvate kinase: 119267993, 119268550, 119269547, 119275279, 119275860, 119276451, 119286357, 119287094, 119288818, 119293701, 119294610, 119295362, 119300822, 119308290, 119326392, 119339081, 119354608, 119357113, 119363632, 119366390.

## Lycopene biosynthesis, geranylgeranyl-PP => lycopene (module M00097, complete in this genome)
Step 1: Geranylgeranyl diphosphate <=> Prephytoene diphosphate. 2 Geranylgeranyl diphosphate <=> Diphosphate + Prephytoene diphosphate (R02065, EC 2.5.1.32). Catalysed by 15-cis-phytoene synthase: 119298840, 119302860, 119307102, 119311552, 119327575, 119336701.
Step 2: Prephytoene diphosphate <=> 15-cis-Phytoene. Prephytoene diphosphate <=> Diphosphate + 15-cis-Phytoene (R04218, EC 2.5.1.32). Catalysed by 15-cis-phytoene synthase: 119298840, 119302860, 119307102, 119311552, 119327575, 119336701.
Step 3: 15-cis-Phytoene <=> 15,9'-dicis-Phytofluene. 15-cis-Phytoene + Plastoquinone <=> 15,9'-dicis-Phytofluene + Plastoquinol (R09653, EC 1.3.5.5). Catalysed by 15-cis-phytoene desaturase: 119284513, 119291676.
Step 4: 15,9'-dicis-Phytofluene <=> 9,15,9'-tricis-zeta-Carotene. 15,9'-dicis-Phytofluene + Plastoquinone <=> 9,15,9'-tricis-zeta-Carotene + Plastoquinol (R09654, EC 1.3.5.5). Catalysed by 15-cis-phytoene desaturase: 119284513, 119291676.
Step 5: 9,15,9'-tricis-zeta-Carotene <=> 9,9'-dicis-zeta-Carotene (R09655, EC 5.2.1.12). Catalysed by zeta-carotene isomerase: 119298937, 119307233.
Step 6: 9,9'-dicis-zeta-Carotene <=> 7,9,9'-tricis-Neurosporene. 9,9'-dicis-zeta-Carotene + Quinone <=> 7,9,9'-tricis-Neurosporene + Hydroquinone (R09656, EC 1.3.5.6). Catalysed by zeta-carotene desaturase: 119354461, 119363591.
Step 7: 7,9,9'-tricis-Neurosporene <=> 7,9,7',9'-tetracis-Lycopene. 7,9,9'-tricis-Neurosporene + Quinone <=> 7,9,7',9'-tetracis-Lycopene + Hydroquinone (R09658, EC 1.3.5.6). Catalysed by zeta-carotene desaturase: 119354461, 119363591.
Step 8: 7,9,7',9'-tetracis-Lycopene <=> Lycopene (R07512, EC 5.2.1.13). Catalysed by prolycopene isomerase: 119322939, 119363390.
Step 9: From the product of step 2: 15-cis-Phytoene <=> all-trans-Phytofluene. Reaction R09692. No gene is listed for this step.
Step 10: all-trans-Phytofluene <=> all-trans-zeta-Carotene. all-trans-Phytofluene + Acceptor <=> all-trans-zeta-Carotene + Reduced acceptor (R04787, EC 1.3.5.5). Catalysed by 15-cis-phytoene desaturase: 119284513, 119291676.
Step 11: all-trans-zeta-Carotene <=> all-trans-Neurosporene. all-trans-zeta-Carotene + Reduced acceptor + Oxygen <=> all-trans-Neurosporene + 2 H2O + Acceptor (R04798, EC 1.3.5.6). Catalysed by zeta-carotene desaturase: 119354461, 119363591.
Step 12: all-trans-Neurosporene <=> Lycopene. all-trans-Neurosporene + Reduced acceptor + Oxygen <=> Lycopene + Acceptor + 2 H2O (R04800, EC 1.3.5.6). Catalysed by zeta-carotene desaturase: 119354461, 119363591.

## Photorespiration (module M00532, complete in this genome)
Step 1: D-Ribulose 1,5-bisphosphate <=> 2-Phosphoglycolate + 3-Phospho-D-glycerate. D-Ribulose 1,5-bisphosphate + Oxygen <=> 3-Phospho-D-glycerate + 2-Phosphoglycolate (R03140, EC 4.1.1.39). Catalysed by ribulose-bisphosphate carboxylase large chain: 119268328, 119299275; ribulose-bisphosphate carboxylase small chain: 119301124, 119301126, 119308647, 119308649, 119353011, 119353013, 119353014, 119353015, 119353016, 119353017, 119353018, 119353019, 119362073, 119362074, 119362075, 119362076, 119362077, 119362079, 119362080.
Step 2: 2-Phosphoglycolate <=> Glycolate. 2-Phosphoglycolate + H2O <=> Glycolate + Orthophosphate (R01334, EC 3.1.3.18). Catalysed by phosphoglycolate phosphatase: 119301163, 119308695, 119355565, 119364729.
Step 3: Glycolate + Oxygen <=> Glyoxylate + Hydrogen peroxide (R00475, EC 1.1.3.15). Catalysed by (S)-2-hydroxy-acid oxidase: 119302047, 119303446, 119312098, 119353793, 119354499, 119356523, 119362979, 119363798.
Step 4: Hydrogen peroxide => Oxygen. 2 Hydrogen peroxide <=> Oxygen + 2 H2O (R00009, EC 1.11.1.6). Catalysed by catalase: 119291874, 119319548, 119325288, 119327709, 119338047.
Step 5: From the product of step 3: Glyoxylate + L-Glutamate <=> 2-Oxoglutarate + Glycine. Glycine + 2-Oxoglutarate <=> Glyoxylate + L-Glutamate (R00372, EC 2.6.1.4, 2.6.1.44). Catalysed by alanine-glyoxylate transaminase / (R)-3-amino-2-methylpropionate-pyruvate transaminase: 119283776, 119284591, 119291579, 119296203, 119348682; alanine-glyoxylate transaminase / serine-glyoxylate transaminase / serine-pyruvate transaminase: 119333254, 119338420; glutamate--glyoxylate aminotransferase: 119354714, 119363905.
* Alternative to step 5: Glyoxylate <=> Glycine. L-Alanine + Glyoxylate <=> Pyruvate + Glycine (R00369, EC 2.6.1.44). Catalysed by alanine-glyoxylate transaminase / (R)-3-amino-2-methylpropionate-pyruvate transaminase: 119283776, 119284591, 119291579, 119296203, 119348682; alanine-glyoxylate transaminase / serine-glyoxylate transaminase / serine-pyruvate transaminase: 119333254, 119338420; glutamate--glyoxylate aminotransferase: 119354714, 119363905.
Step 6: Glycine <=> L-Serine. 5,10-Methylenetetrahydrofolate + Glycine + H2O <=> Tetrahydrofolate + L-Serine (R00945, EC 2.1.2.1). Catalysed by glycine hydroxymethyltransferase: 119269769, 119275785, 119277775, 119286723, 119295016, 119339068, 119339676, 119356710, 119365935.
Step 7: L-Serine + Glyoxylate <=> Hydroxypyruvate + Glycine (R00588, EC 2.6.1.45). Catalysed by alanine-glyoxylate transaminase / serine-glyoxylate transaminase / serine-pyruvate transaminase: 119333254, 119338420.
Step 8: Hydroxypyruvate <=> D-Glycerate. D-Glycerate + NAD+ <=> Hydroxypyruvate + NADH + H+ (R01388, EC 1.1.1.29, 1.1.1.81). Catalysed by glycerate dehydrogenase: 119319132, 119345840; glyoxylate/hydroxypyruvate reductase: 119331137, 119340473, 119352774, 119352823, 119352826, 119352830, 119352831, 119358674, 119360282, 119361814, 119361856, 119361858, 119361862. Alternatively: D-Glycerate + NADP+ <=> Hydroxypyruvate + NADPH + H+ (R01392, EC 1.1.1.79, 1.1.1.81). Catalysed by glyoxylate/hydroxypyruvate reductase: 119331137, 119340473, 119352774, 119352823, 119352826, 119352830, 119352831, 119358674, 119360282, 119361814, 119361856, 119361858, 119361862; glyoxylate/succinic semialdehyde reductase: 119268240, 119276133, 119316268.
Step 9: D-Glycerate <=> 3-Phospho-D-glycerate. ATP + D-Glycerate <=> ADP + 3-Phospho-D-glycerate (R01514, EC 2.7.1.31). Catalysed by D-glycerate 3-kinase: 119268798, 119276746.
Step 10: From the product of step 7: Glycine <=> Ammonia. Glycine + Tetrahydrofolate + NAD+ <=> 5,10-Methylenetetrahydrofolate + Ammonia + CO2 + NADH + H+ (R01221, EC 1.4.1.27). Catalysed by glycine cleavage system P protein (glycine dehydrogenase): 119268662, 119276559; dihydrolipoyl dehydrogenase: 119322044, 119327113, 119327734, 119362832, 119366632, 119367246; glycine cleavage system T protein (aminomethyltransferase): 119356526, 119365720; glycine cleavage system H protein: 119316439, 119317911, 119322819, 119323141.

## Histidine biosynthesis, PRPP => histidine (module M00026, complete in this genome)
Step 1: 5-Phospho-alpha-D-ribose 1-diphosphate <=> 1-(5-Phospho-D-ribosyl)-ATP. 1-(5-Phospho-D-ribosyl)-ATP + Diphosphate <=> ATP + 5-Phospho-alpha-D-ribose 1-diphosphate (R01071, EC 2.4.2.17). Catalysed by ATP phosphoribosyltransferase: 119291908, 119300414.
Step 2: 1-(5-Phospho-D-ribosyl)-ATP <=> Phosphoribosyl-AMP. 1-(5-Phospho-D-ribosyl)-ATP + H2O <=> Phosphoribosyl-AMP + Diphosphate (R04035, EC 3.6.1.31). Catalysed by phosphoribosyl-AMP cyclohydrolase / phosphoribosyl-ATP pyrophosphohydrolase: 119267991, 119275857.
Step 3: Phosphoribosyl-AMP <=> 5-(5-Phospho-D-ribosylaminoformimino)-1-(5-phosphoribosyl)-imidazole-4-carboxamide. Phosphoribosyl-AMP + H2O <=> 5-(5-Phospho-D-ribosylaminoformimino)-1-(5-phosphoribosyl)-imidazole-4-carboxamide (R04037, EC 3.5.4.19). Catalysed by phosphoribosyl-AMP cyclohydrolase / phosphoribosyl-ATP pyrophosphohydrolase: 119267991, 119275857.
Step 4: 5-(5-Phospho-D-ribosylaminoformimino)-1-(5-phosphoribosyl)-imidazole-4-carboxamide <=> N-(5'-Phospho-D-1'-ribulosylformimino)-5-amino-1-(5''-phospho-D-ribosyl)-4-imidazolecarboxamide (R04640, EC 5.3.1.16). Catalysed by phosphoribosylformimino-5-aminoimidazole carboxamide ribotide isomerase: 119278648, 119310601, 119342696.
Step 5: N-(5'-Phospho-D-1'-ribulosylformimino)-5-amino-1-(5''-phospho-D-ribosyl)-4-imidazolecarboxamide <=> D-erythro-1-(Imidazol-4-yl)glycerol 3-phosphate. N-(5'-Phospho-D-1'-ribulosylformimino)-5-amino-1-(5''-phospho-D-ribosyl)-4-imidazolecarboxamide + L-Glutamine <=> D-erythro-1-(Imidazol-4-yl)glycerol 3-phosphate + 1-(5'-Phosphoribosyl)-5-amino-4-imidazolecarboxamide + L-Glutamate (R04558, EC 4.3.2.10). Catalysed by imidazole glycerol-phosphate synthase: 119285158, 119290949.
Step 6: D-erythro-1-(Imidazol-4-yl)glycerol 3-phosphate <=> 3-(Imidazol-4-yl)-2-oxopropyl phosphate. D-erythro-1-(Imidazol-4-yl)glycerol 3-phosphate <=> 3-(Imidazol-4-yl)-2-oxopropyl phosphate + H2O (R03457, EC 4.2.1.19). Catalysed by imidazoleglycerol-phosphate dehydratase: 119356474, 119365660.
Step 7: 3-(Imidazol-4-yl)-2-oxopropyl phosphate <=> L-Histidinol phosphate. L-Histidinol phosphate + 2-Oxoglutarate <=> 3-(Imidazol-4-yl)-2-oxopropyl phosphate + L-Glutamate (R03243, EC 2.6.1.9). Catalysed by histidinol-phosphate aminotransferase: 119317607, 119322131.
Step 8: L-Histidinol phosphate <=> L-Histidinol. L-Histidinol phosphate + H2O <=> L-Histidinol + Orthophosphate (R03013, EC 3.1.3.15). Catalysed by inositol-phosphate phosphatase / L-galactose 1-phosphate phosphatase / histidinol-phosphatase: 119267870, 119275762.
Step 9: L-Histidinol <=> L-Histidinal. L-Histidinol + NAD+ <=> L-Histidinal + NADH + H+ (R03012, EC 1.1.1.23). Catalysed by histidinol dehydrogenase: 119355058, 119364186.
Step 10: L-Histidinal <=> L-Histidine. L-Histidinal + H2O + NAD+ <=> L-Histidine + NADH + H+ (R01163, EC 1.1.1.23). Catalysed by histidinol dehydrogenase: 119355058, 119364186.

## De novo purine biosynthesis, PRPP + glutamine => IMP (module M00048, complete in this genome)
Step 1: 5-Phospho-alpha-D-ribose 1-diphosphate + L-Glutamine <=> 5-Phosphoribosylamine. 5-Phosphoribosylamine + Diphosphate + L-Glutamate <=> L-Glutamine + 5-Phospho-alpha-D-ribose 1-diphosphate + H2O (R01072, EC 2.4.2.14). Catalysed by amidophosphoribosyltransferase: 119269758, 119280605, 119345200.
Step 2: 5-Phosphoribosylamine <=> 5'-Phosphoribosylglycinamide. ATP + 5-Phosphoribosylamine + Glycine <=> ADP + Orthophosphate + 5'-Phosphoribosylglycinamide (R04144, EC 6.3.4.13). Catalysed by phosphoribosylamine---glycine ligase: 119287642, 119291781, 119341685.
Step 3: 5'-Phosphoribosylglycinamide <=> 5'-Phosphoribosyl-N-formylglycinamide. 10-Formyltetrahydrofolate + 5'-Phosphoribosylglycinamide <=> Tetrahydrofolate + 5'-Phosphoribosyl-N-formylglycinamide (R04325, EC 2.1.2.2). Catalysed by phosphoribosylglycinamide formyltransferase: 119293456, 119312710, 119331431, 119340737.
Step 4: 5'-Phosphoribosyl-N-formylglycinamide <=> 2-(Formamido)-N1-(5'-phosphoribosyl)acetamidine. ATP + 5'-Phosphoribosyl-N-formylglycinamide + L-Glutamine + H2O <=> ADP + Orthophosphate + 2-(Formamido)-N1-(5'-phosphoribosyl)acetamidine + L-Glutamate (R04463, EC 6.3.5.3). Catalysed by phosphoribosylformylglycinamidine synthase: 119268854, 119288831, 119321209, 119349219, 119354993, 119364126.
Step 5: 2-(Formamido)-N1-(5'-phosphoribosyl)acetamidine <=> Aminoimidazole ribotide. ATP + 2-(Formamido)-N1-(5'-phosphoribosyl)acetamidine <=> ADP + Orthophosphate + Aminoimidazole ribotide (R04208, EC 6.3.3.1). Catalysed by phosphoribosylformylglycinamidine cyclo-ligase: 119287597, 119296988, 119305204, 119312642.
Step 6: Aminoimidazole ribotide <=> 5-Carboxyamino-1-(5-phospho-D-ribosyl)imidazole. Reaction R07404. No gene is listed for this step.
Step 7: 5-Carboxyamino-1-(5-phospho-D-ribosyl)imidazole <=> 1-(5-Phospho-D-ribosyl)-5-amino-4-imidazolecarboxylate. Reaction R07405. No gene is listed for this step.
* Alternative to steps 6-7: Aminoimidazole ribotide <=> 1-(5-Phospho-D-ribosyl)-5-amino-4-imidazolecarboxylate. 1-(5-Phospho-D-ribosyl)-5-amino-4-imidazolecarboxylate <=> Aminoimidazole ribotide + CO2 (R04209, EC 4.1.1.21). Catalysed by phosphoribosylaminoimidazole carboxylase: 119267456, 119275372.
Step 8: 1-(5-Phospho-D-ribosyl)-5-amino-4-imidazolecarboxylate <=> 1-(5'-Phosphoribosyl)-5-amino-4-(N-succinocarboxamide)-imidazole. ATP + 1-(5-Phospho-D-ribosyl)-5-amino-4-imidazolecarboxylate + L-Aspartate <=> ADP + Orthophosphate + 1-(5'-Phosphoribosyl)-5-amino-4-(N-succinocarboxamide)-imidazole (R04591, EC 6.3.2.6). Catalysed by phosphoribosylaminoimidazole-succinocarboxamide synthase: 119301889, 119310271.
Step 9: 1-(5'-Phosphoribosyl)-5-amino-4-(N-succinocarboxamide)-imidazole <=> 1-(5'-Phosphoribosyl)-5-amino-4-imidazolecarboxamide. 1-(5'-Phosphoribosyl)-5-amino-4-(N-succinocarboxamide)-imidazole <=> Fumarate + 1-(5'-Phosphoribosyl)-5-amino-4-imidazolecarboxamide (R04559, EC 4.3.2.2). Catalysed by adenylosuccinate lyase: 119285489, 119290641.
Step 10: 1-(5'-Phosphoribosyl)-5-amino-4-imidazolecarboxamide <=> 1-(5'-Phosphoribosyl)-5-formamido-4-imidazolecarboxamide. 10-Formyltetrahydrofolate + 1-(5'-Phosphoribosyl)-5-amino-4-imidazolecarboxamide <=> Tetrahydrofolate + 1-(5'-Phosphoribosyl)-5-formamido-4-imidazolecarboxamide (R04560, EC 2.1.2.3). Catalysed by phosphoribosylaminoimidazolecarboxamide formyltransferase / IMP cyclohydrolase: 119270288, 119278396, 119282806, 119347854.
Step 11: 1-(5'-Phosphoribosyl)-5-formamido-4-imidazolecarboxamide <=> IMP. IMP + H2O <=> 1-(5'-Phosphoribosyl)-5-formamido-4-imidazolecarboxamide (R01127, EC 3.5.4.10). Catalysed by phosphoribosylaminoimidazolecarboxamide formyltransferase / IMP cyclohydrolase: 119270288, 119278396, 119282806, 119347854.

## Methionine salvage pathway (module M00034, complete in this genome)
Step 1: L-Methionine <=> S-Adenosyl-L-methionine. Orthophosphate + Diphosphate + S-Adenosyl-L-methionine <=> ATP + L-Methionine + H2O (R00177, EC 2.5.1.6). Catalysed by S-adenosylmethionine synthetase: 119268092, 119276021, 119316513, 119317352, 119317353, 119320265, 119322711, 119322785.
Step 2: S-Adenosyl-L-methionine <=> S-Adenosylmethioninamine. S-Adenosyl-L-methionine + H+ <=> S-Adenosylmethioninamine + CO2 (R00178, EC 4.1.1.50). Catalysed by S-adenosylmethionine decarboxylase: 119301674, 119309607, 119317079, 119322986, 119355631, 119364786.
Step 3: S-Adenosylmethioninamine <=> 5'-Methylthioadenosine. S-Adenosylmethioninamine + Putrescine <=> 5'-Methylthioadenosine + Spermidine (R01920, EC 2.5.1.16). Catalysed by spermidine synthase: 119301182, 119308720, 119327715, 119328176, 119331322, 119337561, 119338328, 119342183.
Step 4: 5'-Methylthioadenosine <=> 5-Methylthio-D-ribose. 5'-Methylthioadenosine + H2O <=> Adenine + 5-Methylthio-D-ribose (R01401, EC 3.2.2.16). Catalysed by 5'-methylthioadenosine nucleosidase: 119282035, 119288195, 119318699, 119329303.
Step 5: 5-Methylthio-D-ribose <=> S-Methyl-5-thio-D-ribose 1-phosphate. ATP + 5-Methylthio-D-ribose <=> ADP + S-Methyl-5-thio-D-ribose 1-phosphate (R04143, EC 2.7.1.100). Catalysed by 5-methylthioribose kinase: 119357001, 119366266.
Step 6: S-Methyl-5-thio-D-ribose 1-phosphate <=> S-Methyl-5-thio-D-ribulose 1-phosphate (R04420, EC 5.3.1.23). Catalysed by methylthioribose-1-phosphate isomerase: 119295371.
Step 7: S-Methyl-5-thio-D-ribulose 1-phosphate <=> 2,3-Diketo-5-methylthiopentyl-1-phosphate. S-Methyl-5-thio-D-ribulose 1-phosphate <=> 2,3-Diketo-5-methylthiopentyl-1-phosphate + H2O (R07392, EC 4.2.1.109). Catalysed by methylthioribulose 1-phosphate dehydratase / enolase-phosphatase E1: 119300312, 119307915.
Step 8: 2,3-Diketo-5-methylthiopentyl-1-phosphate <=> 2-Hydroxy-3-keto-5-methylthiopentenyl-1-phosphate. Reaction R07393. No gene is listed for this step.
Step 9: 2-Hydroxy-3-keto-5-methylthiopentenyl-1-phosphate <=> 1,2-Dihydroxy-5-(methylthio)pent-1-en-3-one. Reaction R07394. No gene is listed for this step.
* Alternative to steps 8-9: 2,3-Diketo-5-methylthiopentyl-1-phosphate <=> 1,2-Dihydroxy-5-(methylthio)pent-1-en-3-one. 2,3-Diketo-5-methylthiopentyl-1-phosphate + H2O <=> 1,2-Dihydroxy-5-(methylthio)pent-1-en-3-one + Orthophosphate (R07395, EC 3.1.3.77). Catalysed by methylthioribulose 1-phosphate dehydratase / enolase-phosphatase E1: 119300312, 119307915.
Step 10: 1,2-Dihydroxy-5-(methylthio)pent-1-en-3-one <=> 4-Methylthio-2-oxobutanoic acid. 1,2-Dihydroxy-5-(methylthio)pent-1-en-3-one + Oxygen <=> 4-Methylthio-2-oxobutanoic acid + Formate (R07364, EC 1.13.11.54). Catalysed by 1,2-dihydroxy-3-keto-5-methylthiopentene dioxygenase: 119283368, 119290548, 119292822, 119316943, 119349385, 119358074.
Step 11: 4-Methylthio-2-oxobutanoic acid => L-Methionine. 4-Methylthio-2-oxobutanoic acid + L-Glutamate <=> L-Methionine + 2-Oxoglutarate (R07396, EC 2.6.1.5). Catalysed by tyrosine aminotransferase: 119285752, 119295535, 119316485, 119318133, 119322784, 119323644, 119331696, 119335162, 119363173. Alternatively: L-Glutamine + 4-Methylthio-2-oxobutanoic acid <=> 2-Oxoglutaramate + L-Methionine (R12507, EC 2.6.1.117). Catalysed by L-glutamine---4-(methylsulfanyl)-2-oxobutanoate aminotransferase: 119301801, 119309955.

## Heme biosynthesis, plants and bacteria, glutamate => heme (module M00121, complete in this genome)
Step 1: L-Glutamate <=> L-Glutamyl-tRNA(Glu). tRNA(Glu) + L-Glutamate + ATP <=> L-Glutamyl-tRNA(Glu) + Diphosphate + AMP (R05578, EC 6.1.1.17). Catalysed by glutamyl-tRNA synthetase: 119267969, 119275834, 119287569, 119289754, 119314544, 119323264, 119349324.
Step 2: L-Glutamyl-tRNA(Glu) <=> (S)-4-Amino-5-oxopentanoate. L-Glutamyl-tRNA(Glu) + NADPH + H+ <=> (S)-4-Amino-5-oxopentanoate + tRNA(Glu) + NADP+ (R04109, EC 1.2.1.70). Catalysed by glutamyl-tRNA reductase: 119270861, 119320072, 119329973, 119335557, 119337710, 119362258.
Step 3: (S)-4-Amino-5-oxopentanoate <=> 5-Aminolevulinate. 5-Aminolevulinate <=> (S)-4-Amino-5-oxopentanoate (R02272, EC 5.4.3.8). Catalysed by glutamate-1-semialdehyde 2,1-aminomutase: 119330395, 119337952.
Step 4: 5-Aminolevulinate <=> Porphobilinogen. 2 5-Aminolevulinate <=> Porphobilinogen + 2 H2O (R00036, EC 4.2.1.24). Catalysed by porphobilinogen synthase: 119315135, 119324790, 119328648, 119337109.
Step 5: Porphobilinogen <=> Hydroxymethylbilane. 4 Porphobilinogen + H2O <=> Hydroxymethylbilane + 4 Ammonia (R00084, EC 2.5.1.61). Catalysed by hydroxymethylbilane synthase: 119316072, 119322531.
Step 6: Hydroxymethylbilane <=> Uroporphyrinogen III. Hydroxymethylbilane <=> Uroporphyrinogen III + H2O (R03165, EC 4.2.1.75). Catalysed by uroporphyrinogen-III synthase: 119284497, 119291694.
Step 7: Uroporphyrinogen III <=> Coproporphyrinogen III. Uroporphyrinogen III <=> Coproporphyrinogen III + 4 CO2 (R03197, EC 4.1.1.37). Catalysed by uroporphyrinogen decarboxylase: 119268421, 119276309, 119285624, 119296214.
Step 8: Coproporphyrinogen III <=> Protoporphyrinogen IX. Coproporphyrinogen III + Oxygen <=> Protoporphyrinogen IX + 2 CO2 + 2 H2O (R03220, EC 1.3.3.3). Catalysed by coproporphyrinogen III oxidase: 119317018, 119321196, 119339870, 119356241, 119365414.
Step 9: Protoporphyrinogen IX <=> Protoporphyrin. Protoporphyrinogen IX + 3 Oxygen <=> Protoporphyrin + 3 Hydrogen peroxide (R03222, EC 1.3.3.4). Catalysed by protoporphyrinogen/coproporphyrinogen III oxidase: 119299030, 119307367, 119355557.
Step 10: Protoporphyrin <=> Heme. Protoporphyrin + Fe2+ <=> Heme + 2 H+ (R00310, EC 4.98.1.1). Catalysed by protoporphyrin/coproporphyrin ferrochelatase: 119267107, 119301238, 119308773, 119330613.

## Phylloquinone biosynthesis, chorismate (+ phytyl-PP) => phylloquinol (module M00932, complete in this genome)
Step 1: Chorismate <=> Isochorismate (R01717, EC 5.4.4.2). Catalysed by menaquinone-specific isochorismate synthase: 119301387, 119308985; isochorismate synthase / 2-succinyl-5-enolpyruvyl-6-hydroxy-3-cyclohexene-1-carboxylate synthase / 2-succinyl-6-hydroxy-2,4-cyclohexadiene-1-carboxylate synthase / o-succinylbenzoate synthase: 119316956, 119321729.
Step 2: Isochorismate <=> 2-Succinyl-5-enolpyruvyl-6-hydroxy-3-cyclohexene-1-carboxylate. Isochorismate + 2-Oxoglutarate <=> 2-Succinyl-5-enolpyruvyl-6-hydroxy-3-cyclohexene-1-carboxylate + CO2 (R08165, EC 2.2.1.9). Catalysed by isochorismate synthase / 2-succinyl-5-enolpyruvyl-6-hydroxy-3-cyclohexene-1-carboxylate synthase / 2-succinyl-6-hydroxy-2,4-cyclohexadiene-1-carboxylate synthase / o-succinylbenzoate synthase: 119316956, 119321729.
Step 3: 2-Succinyl-5-enolpyruvyl-6-hydroxy-3-cyclohexene-1-carboxylate <=> (1R,6R)-6-Hydroxy-2-succinylcyclohexa-2,4-diene-1-carboxylate. 2-Succinyl-5-enolpyruvyl-6-hydroxy-3-cyclohexene-1-carboxylate <=> (1R,6R)-6-Hydroxy-2-succinylcyclohexa-2,4-diene-1-carboxylate + Pyruvate (R08166, EC 4.2.99.20). Catalysed by isochorismate synthase / 2-succinyl-5-enolpyruvyl-6-hydroxy-3-cyclohexene-1-carboxylate synthase / 2-succinyl-6-hydroxy-2,4-cyclohexadiene-1-carboxylate synthase / o-succinylbenzoate synthase: 119316956, 119321729.
Step 4: (1R,6R)-6-Hydroxy-2-succinylcyclohexa-2,4-diene-1-carboxylate <=> 2-Succinylbenzoate. 2-Succinylbenzoate + H2O <=> (1R,6R)-6-Hydroxy-2-succinylcyclohexa-2,4-diene-1-carboxylate (R04031, EC 4.2.1.113). Catalysed by isochorismate synthase / 2-succinyl-5-enolpyruvyl-6-hydroxy-3-cyclohexene-1-carboxylate synthase / 2-succinyl-6-hydroxy-2,4-cyclohexadiene-1-carboxylate synthase / o-succinylbenzoate synthase: 119316956, 119321729.
Step 5: 2-Succinylbenzoate <=> 2-Succinylbenzoyl-CoA. ATP + 2-Succinylbenzoate + CoA <=> AMP + Diphosphate + 2-Succinylbenzoyl-CoA (R04030, EC 6.2.1.26). Catalysed by o-succinylbenzoate---CoA ligase: 119332551, 119340298.
Step 6: 2-Succinylbenzoyl-CoA <=> 1,4-Dihydroxy-2-naphthoyl-CoA. 2-Succinylbenzoyl-CoA <=> 1,4-Dihydroxy-2-naphthoyl-CoA + H2O (R07263, EC 4.1.3.36). Catalysed by naphthoate synthase: 119268568, 119276461.
Step 7: 1,4-Dihydroxy-2-naphthoyl-CoA <=> 1,4-Dihydroxy-2-naphthoate. 1,4-Dihydroxy-2-naphthoyl-CoA + H2O <=> 1,4-Dihydroxy-2-naphthoate + CoA (R07262, EC 3.1.2.28). Catalysed by 1,4-dihydroxy-2-naphthoyl-CoA hydrolase: 119266957, 119274756, 119287021, 119287025, 119289222, 119294694, 119294696, 119296763, 119318057, 119323861, 119336628, 119340821, 119349143, 119364213.
Step 8: 1,4-Dihydroxy-2-naphthoate <=> 2-Carboxy-1,4-naphthoquinone. Reaction R12254. No gene is listed for this step.
Step 9: 2-Carboxy-1,4-naphthoquinone + Phytyl diphosphate <=> 2-Phytyl-1,4-naphthoquinone. Phytyl diphosphate + 2-Carboxy-1,4-naphthoquinone <=> 2-Phytyl-1,4-naphthoquinone + Diphosphate + CO2 (R12255, EC 2.5.1.130). Catalysed by 2-carboxy-1,4-naphthoquinone phytyltransferase: 119278012, 119285808, 119287690, 119291721, 119336150, 119367287.
